Pathway: Metabolic pathways - Ceratitis capitata (Mediterranean fruit fly) (part 4 of 9)
KEGG pathway ccat01100
Organism: Ceratitis capitata (Mediterranean fruit fly) (Eukaryotes > Animals > Insects > Diptera)
The steps and any description are KEGG's general ones. This genome's genes are matched to them by orthology.
Only part of this genome's gene assignments is listed here.

[N-glycan precursor biosynthesis (module M00055, partly present)]
Step 12: From the substrate of step 1: Dolichyl phosphate <=> Dolichyl beta-D-glucosyl phosphate. UDP-glucose + Dolichyl phosphate <=> UDP + Dolichyl beta-D-glucosyl phosphate (R01005, EC 2.4.1.117). Catalysed by dolichyl-phosphate beta-glucosyltransferase: wol (101448566).
Step 13: Dolichyl beta-D-glucosyl phosphate + (GlcNAc)2 (Man)9 (PP-Dol)1 <=> (Glc)1 (GlcNAc)2 (Man)9 (PP-Dol)1. Dolichyl D-glucosyl phosphate + G00007 <=> Dolichyl phosphate + G10598 (R06262, EC 2.4.1.267). Catalysed by alpha-1,3-glucosyltransferase: gny (101457349).
Step 14: (Glc)1 (GlcNAc)2 (Man)9 (PP-Dol)1 <=> (Glc)2 (GlcNAc)2 (Man)9 (PP-Dol)1. Dolichyl D-glucosyl phosphate + G10598 <=> Dolichyl phosphate + G10599 (R06263, EC 2.4.1.265). Catalysed by alpha-1,3-glucosyltransferase: xit (101456898).
Step 15: (Glc)2 (GlcNAc)2 (Man)9 (PP-Dol)1 <=> (Glc)3 (GlcNAc)2 (Man)9 (PP-Dol)1. Dolichyl D-glucosyl phosphate + G10599 <=> Dolichyl phosphate + G00008 (R06264, EC 2.4.1.256). Catalysed by alpha-1,2-glucosyltransferase: Alg10 (101463099).

[Photorespiration (module M00532, partly present)]
Step 1: D-Ribulose 1,5-bisphosphate <=> 2-Phosphoglycolate + 3-Phospho-D-glycerate. Reaction R03140.
Step 2: 2-Phosphoglycolate <=> Glycolate. 2-Phosphoglycolate + H2O <=> Glycolate + Orthophosphate (R01334, EC 3.1.3.18). Catalysed by phosphoglycolate phosphatase: 101450829, 101451132, 101459833.
Step 3: Glycolate + Oxygen <=> Glyoxylate + Hydrogen peroxide (R00475, EC 1.1.3.15). Catalysed by (S)-2-hydroxy-acid oxidase: Hao (101449380).
Step 4: Hydrogen peroxide => Oxygen. 2 Hydrogen peroxide <=> Oxygen + 2 H2O (R00009, EC 1.11.1.6). Catalysed by catalase: Cat (101461305).
Step 5: From the product of step 3: Glyoxylate + L-Glutamate <=> 2-Oxoglutarate + Glycine. Glycine + 2-Oxoglutarate <=> Glyoxylate + L-Glutamate (R00372, EC 2.6.1.44). Catalysed by alanine-glyoxylate transaminase / (R)-3-amino-2-methylpropionate-pyruvate transaminase: 101451194; alanine-glyoxylate transaminase / serine-glyoxylate transaminase / serine-pyruvate transaminase: Agxt (101462297).
  Alternative to step 5: Glyoxylate <=> Glycine. L-Alanine + Glyoxylate <=> Pyruvate + Glycine (R00369, EC 2.6.1.44). Catalysed by alanine-glyoxylate transaminase / (R)-3-amino-2-methylpropionate-pyruvate transaminase: 101451194; alanine-glyoxylate transaminase / serine-glyoxylate transaminase / serine-pyruvate transaminase: Agxt.
Step 6: Glycine <=> L-Serine. Reaction R00945 (Shmt), as in step 1 of module M00141.
Step 7: L-Serine + Glyoxylate <=> Hydroxypyruvate + Glycine (R00588, EC 2.6.1.45). Catalysed by alanine-glyoxylate transaminase / serine-glyoxylate transaminase / serine-pyruvate transaminase: Agxt.
Step 8: Hydroxypyruvate <=> D-Glycerate. D-Glycerate + NAD+ <=> Hydroxypyruvate + NADH + H+ (R01388, EC 1.1.1.81). Catalysed by glyoxylate/hydroxypyruvate reductase: 101452515. Alternatively: D-Glycerate + NADP+ <=> Hydroxypyruvate + NADPH + H+ (R01392, EC 1.1.1.79, 1.1.1.81). Catalysed by glyoxylate/hydroxypyruvate reductase: 101452515.
Step 9: D-Glycerate <=> 3-Phospho-D-glycerate. Reaction R01514.
Step 10: From the product of step 7: Glycine <=> Ammonia. Reaction R01221 (101459445, 101450220, 101450477, ppl), as in step 4 of module M00621.

[Tetrahydrofolate biosynthesis, GTP => THF (module M00126, partly present)]
Step 1: GTP <=> Formamidopyrimidine nucleoside triphosphate. Reaction R00428 (Pu), as in step 1 of module M00842.
Step 2: Formamidopyrimidine nucleoside triphosphate <=> 2,5-Diaminopyrimidine nucleoside triphosphate. Reaction R05046 (Pu), as in step 2 of module M00842.
Step 3: 2,5-Diaminopyrimidine nucleoside triphosphate <=> 2,5-Diamino-6-(5'-triphosphoryl-3',4'-trihydroxy-2'-oxopentyl)-amino-4-oxopyrimidine. Reaction R05048 (Pu), as in step 3 of module M00842.
Step 4: 2,5-Diamino-6-(5'-triphosphoryl-3',4'-trihydroxy-2'-oxopentyl)-amino-4-oxopyrimidine <=> 7,8-Dihydroneopterin 3'-triphosphate. Reaction R04639 (Pu), as in step 4 of module M00842.
Step 5: 7,8-Dihydroneopterin 3'-triphosphate <=> Dihydroneopterin phosphate. Reaction R04638.
Step 6: Dihydroneopterin phosphate <=> 7,8-Dihydroneopterin. Reaction R04621.
  Alternative to steps 5-6: 7,8-Dihydroneopterin 3'-triphosphate <=> 7,8-Dihydroneopterin. 7,8-Dihydroneopterin 3'-triphosphate + 3 H2O <=> 7,8-Dihydroneopterin + 3 Orthophosphate (R04620, EC 3.1.3.1). Catalysed by alkaline phosphatase: 101449276, 101450404, 101450467, 101450587, 101451903, Alp4 (101452295), Alp6 (101453471), Alp12 (101454129), 101454247, 101455101, 101455278, Alp13 (101456007).
Step 7: 7,8-Dihydroneopterin <=> 6-(Hydroxymethyl)-7,8-dihydropterin. Reaction R03504.
Step 8: 6-(Hydroxymethyl)-7,8-dihydropterin <=> 6-Hydroxymethyl-7,8-dihydropterin diphosphate. Reaction R03503.
Step 9: From the product of step 7: 6-(Hydroxymethyl)-7,8-dihydropterin <=> Dihydropteroate. Reaction R03066.
Step 10: From the product of step 8: 6-Hydroxymethyl-7,8-dihydropterin diphosphate <=> Dihydropteroate. Reaction R03067.
Step 11: Dihydropteroate <=> Dihydrofolate. ATP + Dihydropteroate + L-Glutamate <=> ADP + Orthophosphate + Dihydrofolate (R02237, EC 6.3.2.17). Catalysed by folylpolyglutamate synthase: Fpgs1 (101454323).
Step 12: Dihydrofolate <=> Tetrahydrofolate. Tetrahydrofolate + NAD+ <=> Dihydrofolate + NADH + H+ (R00936, EC 1.5.1.3). Catalysed by dihydrofolate reductase: 101453367, 101453732. Alternatively: Tetrahydrofolate + NADP+ <=> Dihydrofolate + NADPH + H+ (R00939, EC 1.5.1.3). Catalysed by dihydrofolate reductase: 101453367, 101453732.

[Lysine degradation, lysine => saccharopine => acetoacetyl-CoA (module M00032, partly present)]
Step 1: L-Lysine <=> N6-(L-1,3-Dicarboxypropyl)-L-lysine. N6-(L-1,3-Dicarboxypropyl)-L-lysine + NADP+ + H2O <=> L-Lysine + 2-Oxoglutarate + NADPH + H+ (R00716, EC 1.5.1.8). Catalysed by alpha-aminoadipic semialdehyde synthase: LKRSDH (101450855).
Step 2: N6-(L-1,3-Dicarboxypropyl)-L-lysine <=> L-2-Aminoadipate 6-semialdehyde. N6-(L-1,3-Dicarboxypropyl)-L-lysine + NAD+ + H2O <=> L-Glutamate + L-2-Aminoadipate 6-semialdehyde + NADH + H+ (R02313, EC 1.5.1.9). Catalysed by alpha-aminoadipic semialdehyde synthase: LKRSDH.
Step 3: L-2-Aminoadipate 6-semialdehyde <=> L-2-Aminoadipate. L-2-Aminoadipate 6-semialdehyde + NAD+ + H2O <=> L-2-Aminoadipate + NADH + H+ (R03102, EC 1.2.1.31). Catalysed by aldehyde dehydrogenase family 7 member A1: Aldh7A1 (101451143). Alternatively: L-2-Aminoadipate 6-semialdehyde + NADP+ + H2O <=> L-2-Aminoadipate + NADPH + H+ (R03103, EC 1.2.1.31). Catalysed by aldehyde dehydrogenase family 7 member A1: Aldh7A1.
Step 4: L-2-Aminoadipate <=> 2-Oxoadipate. Reaction R01939.
Step 5: 2-Oxoadipate + Enzyme N6-(lipoyl)lysine => [Dihydrolipoyllysine-residue succinyltransferase] S-glutaryldihydrolipoyllysine. 2-Oxoadipate + Enzyme N6-(lipoyl)lysine <=> [Dihydrolipoyllysine-residue succinyltransferase] S-glutaryldihydrolipoyllysine + CO2 (R01940, EC 1.2.4.-). Catalysed by 2-oxoadipate dehydrogenase E1 component: 101458616. Alternatively: 2-Oxoadipate + Thiamin diphosphate <=> 4-Carboxy-1-hydroxybutyryl-ThPP + CO2 (R13166, EC 1.2.4.-). Catalysed by 2-oxoadipate dehydrogenase E1 component: 101458616. Then: 4-Carboxy-1-hydroxybutyryl-ThPP + Enzyme N6-(lipoyl)lysine <=> [Dihydrolipoyllysine-residue succinyltransferase] S-glutaryldihydrolipoyllysine + Thiamin diphosphate (R13167, EC 1.2.4.-). Catalysed by 2-oxoadipate dehydrogenase E1 component: 101458616.
Step 6: [Dihydrolipoyllysine-residue succinyltransferase] S-glutaryldihydrolipoyllysine => Glutaryl-CoA. Glutaryl-CoA + Enzyme N6-(dihydrolipoyl)lysine <=> CoA + [Dihydrolipoyllysine-residue succinyltransferase] S-glutaryldihydrolipoyllysine (R02571, EC 2.3.1.61). Catalysed by 2-oxoglutarate dehydrogenase E2 component (dihydrolipoamide succinyltransferase): 101448403.
  Alternative to steps 5-6: 2-Oxoadipate <=> Glutaryl-CoA. 2-Oxoadipate + CoA + NAD+ <=> Glutaryl-CoA + CO2 + NADH + H+ (R01933, EC 1.2.1.-). Catalysed by dihydrolipoyl dehydrogenase: 101450220; 2-oxoglutarate dehydrogenase E2 component (dihydrolipoamide succinyltransferase): 101448403; 2-oxoadipate dehydrogenase E1 component: 101458616.
Step 7: New starting compound: Enzyme N6-(dihydrolipoyl)lysine <=> Enzyme N6-(lipoyl)lysine. Reaction R07618 (101450220), as in step 6 of module M00009.
Step 8: From the product of step 6: Glutaryl-CoA <=> Crotonoyl-CoA. Glutaryl-CoA + Electron-transferring flavoprotein <=> Crotonoyl-CoA + Reduced electron-transferring flavoprotein + CO2 (R02488, EC 1.3.8.6). Catalysed by glutaryl-CoA dehydrogenase: 101458331.
Step 9: Crotonoyl-CoA <=> (S)-3-Hydroxybutanoyl-CoA. Reaction R03026 (Echs1, Mtpalpha), as in step 26 of module M00087.
Step 10: (S)-3-Hydroxybutanoyl-CoA <=> Acetoacetyl-CoA. Reaction R01975.

[GPI-anchor biosynthesis, core oligosaccharide (module M00065, partly present)]
Step 1: 1-Phosphatidyl-D-myo-inositol <=> (GlcNAc)1 (Ino-P)1. UDP-N-acetyl-D-glucosamine + 1-Phosphatidyl-D-myo-inositol <=> UDP + G00143 (R05916, EC 2.4.1.198). Catalysed by phosphatidylinositol N-acetylglucosaminyltransferase subunit A: PIG-A (101454520); phosphatidylinositol N-acetylglucosaminyltransferase subunit H: PIG-H (101462194); phosphatidylinositol N-acetylglucosaminyltransferase subunit C: PIG-C (101463519); phosphatidylinositol N-acetylglucosaminyltransferase subunit Q: PIG-Q (101461745); dolichol phosphate-mannose biosynthesis regulatory protein: Dpm2 (101462042).
Step 2: (GlcNAc)1 (Ino-P)1 <=> (GlcN)1 (Ino-P)1. G00143 + H2O <=> G00144 + Acetate (R05917, EC 3.5.1.89). Catalysed by N-acetylglucosaminylphosphatidylinositol deacetylase: PIG-L (101456226).
Step 3: (GlcN)1 (Ino-P)1 <=> (GlcN)1 (Ino(acyl)-P)1. Reaction R05918.
Step 4: (GlcN)1 (Ino(acyl)-P)1 <=> (GlcN)1 (Ino(acyl)-P)1 (Man)1. Dolichyl phosphate D-mannose + G00145 <=> Dolichyl phosphate + G00146 (R05919, EC 2.4.1.-). Catalysed by GPI mannosyltransferase 1 subunit M: PIG-M (101455523); GPI mannosyltransferase 1 subunit X: PIG-X (101458718).
Step 5: (GlcN)1 (Ino(acyl)-P)1 (Man)1 <=> (GlcN)1 (Ino(acyl)-P)1 (Man)2. G00146 + Dolichyl phosphate D-mannose <=> G13128 + Dolichyl phosphate (R12350, EC 2.4.1.-). Catalysed by GPI mannosyltransferase 2: PIG-V (101460083).
Step 6: (GlcN)1 (Ino(acyl)-P)1 (Man)2 <=> (GlcN)1 (Ino(acyl)-P)1 (Man)2 (EtN)1 (P)1. G13128 + Phosphatidylethanolamine <=> G00148 + 1,2-Diacyl-sn-glycerol (R12351, EC 2.7.-.-). Catalysed by GPI ethanolamine phosphate transferase 1: PIG-N (101450588).
Step 7: (GlcN)1 (Ino(acyl)-P)1 (Man)2 (EtN)1 (P)1 <=> (GlcN)1 (Ino(acyl)-P)1 (Man)3 (EtN)1 (P)1. Dolichyl phosphate D-mannose + G00148 <=> Dolichyl phosphate + G00149 (R05922, EC 2.4.1.-). Catalysed by GPI mannosyltransferase 3: PIG-B (101456388).
Step 8: (GlcN)1 (Ino(acyl)-P)1 (Man)3 (EtN)1 (P)1 <=> (GlcN)1 (Ino(acyl)-P)1 (Man)3 (EtN)2 (P)2. Phosphatidylethanolamine + G00149 <=> 1,2-Diacyl-sn-glycerol + G13044 (R08107, EC 2.7.-.-). Catalysed by GPI ethanolamine phosphate transferase 2/3 subunit F: PIG-F (101449135); GPI ethanolamine phosphate transferase 3 subunit O: PIG-O (101448848).
Step 9: (GlcN)1 (Ino(acyl)-P)1 (Man)3 (EtN)2 (P)2 <=> (GlcN)1 (Ino(acyl)-P)1 (Man)3 (EtN)3 (P)3. Phosphatidylethanolamine + G13044 <=> 1,2-Diacyl-sn-glycerol + G13152 (R12702, EC 2.7.-.-). Catalysed by GPI ethanolamine phosphate transferase 2/3 subunit F: PIG-F; ethanolamine phosphate transferase 2 subunit G: PIG-G (101462212).

[Heparan sulfate degradation (module M00078, partly present)]
Step 1: Heparan sulfate <=> (GlcA)2 (GlcN)1 (GlcNAc)1 (LIdoA)1 (S)4. Reaction R07811.
Step 2: (GlcA)2 (GlcN)1 (GlcNAc)1 (LIdoA)1 (S)4 <=> (GlcA)2 (GlcN)1 (GlcNAc)1 (LIdoA)1 (S)3. G13034 + H2O <=> G13035 + Sulfate (R07812, EC 3.1.6.13). Catalysed by iduronate 2-sulfatase: Ids (101450281).
Step 3: (GlcA)2 (GlcN)1 (GlcNAc)1 (LIdoA)1 (S)3 <=> (GlcA)2 (GlcN)1 (GlcNAc)1 (S)3. G13035 + H2O <=> G13036 + L-Iduronic acid (R07813, EC 3.2.1.76). Catalysed by L-iduronidase: 101461980.
Step 4: (GlcA)2 (GlcN)1 (GlcNAc)1 (S)3 <=> (GlcA)2 (GlcN)1 (GlcNAc)1 (S)2. G13036 + H2O <=> G13037 + Sulfate (R07814, EC 3.10.1.1). Catalysed by N-sulfoglucosamine sulfohydrolase: Sgsh (101455311).
Step 5: (GlcA)2 (GlcN)1 (GlcNAc)1 (S)2 <=> (GlcA)2 (GlcNAc)2 (S)2. Acetyl-CoA + G13037 <=> CoA + G13038 (R07815, EC 2.3.1.78). Catalysed by heparan-alpha-glucosaminide N-acetyltransferase: Hgsnat (101452968).
Step 6: (GlcA)2 (GlcNAc)2 (S)2 <=> (GlcA)2 (GlcNAc)1 (S)2. G13038 + H2O <=> G13039 + N-Acetyl-D-glucosamine (R07816, EC 3.2.1.50). Catalysed by alpha-N-acetylglucosaminidase: Naglu (101453099).
Step 7: (GlcA)2 (GlcNAc)1 (S)2 <=> (GlcA)2 (GlcNAc)1 (S)1. Reaction R07817.
Step 8: (GlcA)2 (GlcNAc)1 (S)1 <=> (GlcA)1 (GlcNAc)1 (S)1. G13040 + H2O <=> G09660 + D-Glucuronate (R07818, EC 3.2.1.31). Catalysed by beta-glucuronidase: 101450292, 101451305.
Step 9: (GlcA)1 (GlcNAc)1 (S)1 <=> (GlcA)1 (GlcNAc)1. G09660 + H2O <=> G02632 + Sulfate (R07819, EC 3.1.6.14). Catalysed by N-acetylglucosamine-6-sulfatase: 101449590.

[De novo pyrimidine biosynthesis, glutamine (+ PRPP) => UMP (module M00051, partly present)]
Step 1: L-Glutamine <=> Carbamoyl phosphate. 2 ATP + L-Glutamine + HCO3- + H2O <=> 2 ADP + Orthophosphate + L-Glutamate + Carbamoyl phosphate (R00575, EC 6.3.5.5). Catalysed by carbamoyl-phosphate synthase / aspartate carbamoyltransferase / dihydroorotase: rudimentary (101452837).
Step 2: Carbamoyl phosphate <=> N-Carbamoyl-L-aspartate. Carbamoyl phosphate + L-Aspartate <=> Orthophosphate + N-Carbamoyl-L-aspartate (R01397, EC 2.1.3.2). Catalysed by carbamoyl-phosphate synthase / aspartate carbamoyltransferase / dihydroorotase: rudimentary.
Step 3: N-Carbamoyl-L-aspartate <=> (S)-Dihydroorotate. (S)-Dihydroorotate + H2O <=> N-Carbamoyl-L-aspartate (R01993, EC 3.5.2.3). Catalysed by carbamoyl-phosphate synthase / aspartate carbamoyltransferase / dihydroorotase: rudimentary.
Step 4: (S)-Dihydroorotate <=> Orotate. (S)-Dihydroorotate + Quinone <=> Orotate + Hydroquinone (R01868, EC 1.3.5.2). Catalysed by dihydroorotate dehydrogenase: Dhod (101456790).
Step 5: Orotate + 5-Phospho-alpha-D-ribose 1-diphosphate <=> Orotidine 5'-phosphate. Orotidine 5'-phosphate + Diphosphate <=> Orotate + 5-Phospho-alpha-D-ribose 1-diphosphate (R01870, EC 2.4.2.10). Catalysed by uridine monophosphate synthetase: r-l (101455956).
Step 6: Orotidine 5'-phosphate <=> UMP. Orotidine 5'-phosphate <=> UMP + CO2 (R00965, EC 4.1.1.23). Catalysed by uridine monophosphate synthetase: r-l.

[beta-Oxidation, peroxisome, tri/dihydroxycholestanoyl-CoA => choloyl/chenodeoxycholoyl-CoA (module M00862, partly present)]
Step 1: (25S)-3alpha,7alpha,12alpha-Trihydroxy-5beta-cholestan-26-oyl-CoA <=> (24E)-3alpha,7alpha,12alpha-Trihydroxy-5beta-cholest-24-enoyl-CoA. Reaction R08735.
Step 2: (24E)-3alpha,7alpha,12alpha-Trihydroxy-5beta-cholest-24-enoyl-CoA <=> (24R,25R)-3alpha,7alpha,12alpha,24-Tetrahydroxy-5beta-cholestanoyl-CoA. (24R,25R)-3alpha,7alpha,12alpha,24-Tetrahydroxy-5beta-cholestanoyl-CoA <=> (24E)-3alpha,7alpha,12alpha-Trihydroxy-5beta-cholest-24-enoyl-CoA + H2O (R04813, EC 4.2.1.107). Catalysed by (3R)-3-hydroxyacyl-CoA dehydrogenase / 3a,7a,12a-trihydroxy-5b-cholest-24-enoyl-CoA hydratase / enoyl-CoA hydratase 2: Mfe2.
Step 3: (24R,25R)-3alpha,7alpha,12alpha,24-Tetrahydroxy-5beta-cholestanoyl-CoA <=> 3alpha,7alpha,12alpha-Trihydroxy-5beta-24-oxocholestanoyl-CoA. (24R,25R)-3alpha,7alpha,12alpha,24-Tetrahydroxy-5beta-cholestanoyl-CoA + NAD+ <=> 3alpha,7alpha,12alpha-Trihydroxy-5beta-24-oxocholestanoyl-CoA + NADH + H+ (R04812, EC 1.1.1.-). Catalysed by (3R)-3-hydroxyacyl-CoA dehydrogenase / 3a,7a,12a-trihydroxy-5b-cholest-24-enoyl-CoA hydratase / enoyl-CoA hydratase 2: Mfe2.
Step 4: 3alpha,7alpha,12alpha-Trihydroxy-5beta-24-oxocholestanoyl-CoA <=> Choloyl-CoA. Propanoyl-CoA + Choloyl-CoA <=> CoA + 3alpha,7alpha,12alpha-Trihydroxy-5beta-24-oxocholestanoyl-CoA (R03719, EC 2.3.1.176). Catalysed by sterol carrier protein 2: ScpX.
Step 5: New starting compound: (25S)-3alpha,7alpha-Dihydroxy-5beta-cholestanoyl-CoA <=> (24E)-3alpha,7alpha-Dihydroxy-5beta-cholest-24-enoyl-CoA. Reaction R08740.
Step 6: (24E)-3alpha,7alpha-Dihydroxy-5beta-cholest-24-enoyl-CoA <=> (24R,25R)-3alpha,7alpha,24-Trihydroxy-5beta-cholestanoyl-CoA. (24E)-3alpha,7alpha-Dihydroxy-5beta-cholest-24-enoyl-CoA + H2O <=> (24R,25R)-3alpha,7alpha,24-Trihydroxy-5beta-cholestanoyl-CoA (R04809, EC 4.2.1.107). Catalysed by (3R)-3-hydroxyacyl-CoA dehydrogenase / 3a,7a,12a-trihydroxy-5b-cholest-24-enoyl-CoA hydratase / enoyl-CoA hydratase 2: Mfe2.
Step 7: (24R,25R)-3alpha,7alpha,24-Trihydroxy-5beta-cholestanoyl-CoA <=> 3alpha,7alpha-Dihydroxy-5beta-24-oxocholestanoyl-CoA. (24R,25R)-3alpha,7alpha,24-Trihydroxy-5beta-cholestanoyl-CoA + NAD+ <=> 3alpha,7alpha-Dihydroxy-5beta-24-oxocholestanoyl-CoA + NADH + H+ (R04810, EC 1.1.1.-). Catalysed by (3R)-3-hydroxyacyl-CoA dehydrogenase / 3a,7a,12a-trihydroxy-5b-cholest-24-enoyl-CoA hydratase / enoyl-CoA hydratase 2: Mfe2.
Step 8: 3alpha,7alpha-Dihydroxy-5beta-24-oxocholestanoyl-CoA <=> Chenodeoxycholoyl-CoA. Propanoyl-CoA + Chenodeoxycholoyl-CoA <=> CoA + 3alpha,7alpha-Dihydroxy-5beta-24-oxocholestanoyl-CoA (R04811, EC 2.3.1.176). Catalysed by sterol carrier protein 2: ScpX.

[Heme biosynthesis, bacteria, glutamyl-tRNA => coproporphyrin III => heme (module M00926, partly present)]
Step 1: L-Glutamyl-tRNA(Glu) <=> (S)-4-Amino-5-oxopentanoate. Reaction R04109.
Step 2: (S)-4-Amino-5-oxopentanoate <=> 5-Aminolevulinate. Reaction R02272.
Step 3: 5-Aminolevulinate <=> Porphobilinogen. Reaction R00036 (101462453), as in step 2 of module M00868.
Step 4: Porphobilinogen <=> Hydroxymethylbilane. Reaction R00084 (l(3)02640), as in step 3 of module M00868.
Step 5: Hydroxymethylbilane <=> Uroporphyrinogen III. Reaction R03165 (Uros1), as in step 4 of module M00868.
Step 6: Uroporphyrinogen III <=> Coproporphyrinogen III. Reaction R03197 (Urod), as in step 5 of module M00868.
Step 7: Coproporphyrinogen III <=> Coproporphyrin III. Coproporphyrinogen III + 3 Oxygen <=> Coproporphyrin III + 3 Hydrogen peroxide (R04178, EC 1.3.3.15). Catalysed by protoporphyrinogen/coproporphyrinogen III oxidase: Ppox.
Step 8: Coproporphyrin III <=> Fe-coproporphyrin III. Fe-coproporphyrin III + 2 H+ <=> Coproporphyrin III + Fe2+ (R11329, EC 4.99.1.9). Catalysed by protoporphyrin/coproporphyrin ferrochelatase: FeCH.
Step 9: Fe-coproporphyrin III <=> Heme. Reaction R11522.

[Purine degradation, xanthine => urea (module M00546, partly present)]
Step 1: Xanthine <=> Urate. Reaction R02103 (101450812, 101450997, ry, 101456672), as in step 7 of module M00958. Alternatively: Reaction R02107 (101450812, 101450997, ry, 101456672), as in step 7 of module M00958.
Step 2: Urate <=> 5-Hydroxyisourate. Urate + Oxygen + H2O <=> 5-Hydroxyisourate + Hydrogen peroxide (R02106, EC 1.7.3.3). Catalysed by urate oxidase: Uro (101459269), 101459637.
Step 3: 5-Hydroxyisourate <=> 5-Hydroxy-2-oxo-4-ureido-2,5-dihydro-1H-imidazole-5-carboxylate. 5-Hydroxyisourate + H2O <=> 5-Hydroxy-2-oxo-4-ureido-2,5-dihydro-1H-imidazole-5-carboxylate (R06601, EC 3.5.2.17). Catalysed by 5-hydroxyisourate hydrolase: 101450941.
Step 4: 5-Hydroxy-2-oxo-4-ureido-2,5-dihydro-1H-imidazole-5-carboxylate <=> (S)-Allantoin. Reaction R06604.
Step 5: (S)-Allantoin <=> Allantoate. (S)-Allantoin + H2O <=> Allantoate (R02425, EC 3.5.2.5). Catalysed by allantoinase: 101462280.
Step 6: Allantoate <=> Urea. Reaction R02422.

[N-glycan biosynthesis, complex type (module M00075, partly present)]
Step 1: (GlcNAc)3 (Man)5 (Asn)1 <=> (GlcNAc)3 (Man)3 (Asn)1. G00013 + 2 H2O <=> G00014 + 2 alpha-D-Mannose (R05984, EC 3.2.1.114). Catalysed by alpha-mannosidase II: alpha-Man-IIa (101462695).
Step 2: (GlcNAc)3 (Man)3 (Asn)1 <=> (GlcNAc)4 (Man)3 (Asn)1. UDP-N-acetyl-D-glucosamine + G00014 <=> UDP + G00015 (R05985, EC 2.4.1.143). Catalysed by alpha-1,6-mannosyl-glycoprotein beta-1,2-N-acetylglucosaminyltransferase: Mgat2 (101457041).
Step 3: (GlcNAc)4 (Man)3 (Asn)1 <=> (GlcNAc)5 (Man)3 (Asn)1. UDP-N-acetyl-D-glucosamine + G00015 <=> UDP + G00019 (R05986, EC 2.4.1.144). Catalysed by beta-1,4-mannosyl-glycoprotein beta-1,4-N-acetylglucosaminyltransferase: 105665143.
Step 4: From the product of step 2: (GlcNAc)4 (Man)3 (Asn)1 <=> (GlcNAc)5 (Man)3 (Asn)1. UDP-N-acetyl-D-glucosamine + G00015 <=> UDP + G00020 (R05987, EC 2.4.1.145). Catalysed by alpha-1,3-mannosylglycoprotein beta-1,4-N-acetylglucosaminyltransferase A/B: Mgat4a (101455933).
Step 5: (GlcNAc)5 (Man)3 (Asn)1 <=> (GlcNAc)6 (Man)3 (Asn)1. Reaction R05991.
Step 6: (GlcNAc)6 (Man)3 (Asn)1 <=> (GlcNAc)7 (Man)3 (Asn)1. Reaction R05992.
Step 7: From the product of step 2: (GlcNAc)4 (Man)3 (Asn)1 <=> Core fucose. GDP-L-fucose + G00015 <=> GDP + Core fucose (R05988, EC 2.4.1.68). Catalysed by glycoprotein 6-alpha-L-fucosyltransferase: FucT6 (101460799).
Step 8: Core fucose <=> (Gal)2 (GlcNAc)4 (LFuc)1 (Man)3 (Asn)1. Reaction R05989.
Step 9: (Gal)2 (GlcNAc)4 (LFuc)1 (Man)3 (Asn)1 <=> DS 3. Reaction R05990.

[NAD biosynthesis, tryptophan => quinolinate => NAD (module M00912, partly present)]
Step 1: L-Tryptophan <=> L-Formylkynurenine. L-Tryptophan + Oxygen <=> L-Formylkynurenine (R00678, EC 1.13.11.11). Catalysed by tryptophan 2,3-dioxygenase: vermilion (101453085).
Step 2: L-Formylkynurenine <=> L-Kynurenine. L-Formylkynurenine + H2O <=> Formate + L-Kynurenine (R01959, EC 3.5.1.9). Catalysed by arylformamidase: 101458886.
Step 3: L-Kynurenine <=> 3-Hydroxy-L-kynurenine. L-Kynurenine + Oxygen + NADPH + H+ <=> 3-Hydroxy-L-kynurenine + NADP+ + H2O (R01960, EC 1.14.13.9). Catalysed by kynurenine 3-monooxygenase: cn (101452290).
Step 4: 3-Hydroxy-L-kynurenine <=> 3-Hydroxyanthranilate. Reaction R02668.
Step 5: 3-Hydroxyanthranilate <=> 2-Amino-3-carboxymuconate semialdehyde. Reaction R02665.
Step 6: 2-Amino-3-carboxymuconate semialdehyde <=> Quinolinate. Quinolinate + H2O <=> 2-Amino-3-carboxymuconate semialdehyde (R04293). Non-enzymatic.
Step 7: Quinolinate <=> Nicotinate D-ribonucleotide. Reaction R03348.
Step 8: Nicotinate D-ribonucleotide <=> Deamino-NAD+. ATP + Nicotinate D-ribonucleotide <=> Diphosphate + Deamino-NAD+ (R03005, EC 2.7.7.1, 2.7.7.18). Catalysed by nicotinamide mononucleotide adenylyltransferase: 101451880, Nmnat (101456837).
Step 9: Deamino-NAD+ <=> NAD+. ATP + Deamino-NAD+ + L-Glutamine + H2O <=> AMP + Diphosphate + NAD+ + L-Glutamate (R00257, EC 6.3.5.1). Catalysed by NAD+ synthase (glutamine-hydrolysing): Nadsyn (101453924).

[Catecholamine biosynthesis, tyrosine => dopamine => noradrenaline => adrenaline (module M00042, partly present)]
Step 1: L-Tyrosine <=> 3,4-Dihydroxy-L-phenylalanine. L-Tyrosine + Oxygen <=> 3,4-Dihydroxy-L-phenylalanine + H2O (R00731, EC 1.14.18.1). Catalysed by tyrosinase: 101448291, 101460986, 101461937. Alternatively: Tetrahydrobiopterin + L-Tyrosine + Oxygen <=> 3,4-Dihydroxy-L-phenylalanine + Dihydrobiopterin + H2O (R01815, EC 1.14.16.2). Catalysed by tyrosine 3-monooxygenase: ple (101450123).
Step 2: 3,4-Dihydroxy-L-phenylalanine <=> Dopamine. 3,4-Dihydroxy-L-phenylalanine <=> Dopamine + CO2 (R02080, EC 4.1.1.28). Catalysed by aromatic-L-amino-acid/L-tryptophan decarboxylase: 101458735.
Step 3: Dopamine <=> L-Noradrenaline. Dopamine + 2 Ascorbate + Oxygen <=> L-Noradrenaline + 2 Monodehydroascorbate + H2O (R02535, EC 1.14.17.1). Catalysed by dopamine beta-monooxygenase: Tbh (101458576).
Step 4: L-Noradrenaline <=> L-Adrenaline. Reaction R02533.

[Keratan sulfate degradation (module M00079, partly present)]
Step 1: Keratan sulfate <=> (Gal)2 (GlcNAc)2 (S)3. Reaction R07805.
Step 2: (Gal)2 (GlcNAc)2 (S)3 <=> (Gal)2 (GlcNAc)2 (S)2. Reaction R07806.
Step 3: (Gal)2 (GlcNAc)2 (S)2 <=> (Gal)1 (GlcNAc)2 (S)2. G01977 + H2O <=> G13073 + D-Galactose (R07807, EC 3.2.1.23). Catalysed by beta-galactosidase: 101454532, 101462256.
Step 4: (Gal)1 (GlcNAc)2 (S)2 <=> (Gal)1 (GlcNAc)2 (S)1. G13073 + H2O <=> G13074 + Sulfate (R07808, EC 3.1.6.14). Catalysed by N-acetylglucosamine-6-sulfatase: 101449590.
Step 5: (Gal)1 (GlcNAc)2 (S)1 <=> (Gal)1 (GlcNAc)1 (S)1. G13074 + H2O <=> G01391 + N-Acetyl-D-glucosamine (R07809, EC 3.2.1.52). Catalysed by hexosaminidase: 101448391, 101451373, Hexo2 (101451962), 101453932.
  Alternative to steps 4-5: (Gal)1 (GlcNAc)2 (S)2 <=> (Gal)1 (GlcNAc)1 (S)1. G13073 + H2O <=> G01391 + N-Acetyl-D-glucosamine 6-sulfate (R07810, EC 3.2.1.52). Catalysed by hexosaminidase: 101448391, 101451373, Hexo2, 101453932.

[Lipoic acid biosynthesis, plants and bacteria, octanoyl-ACP => dihydrolipoyl-E2/H (module M00881, partly present)]
Step 1: Octanoyl-[acp] <=> [Lipoyl-carrier protein E2]-N6-octanoyl-L-lysine. Octanoyl-[acp] + Lipoyl-carrier protein E2 <=> [Lipoyl-carrier protein E2]-N6-octanoyl-L-lysine + Acyl-carrier protein (R12427, EC 2.3.1.181). Catalysed by lipoyltransferase 1: Lipt1.
Step 2: [Lipoyl-carrier protein E2]-N6-octanoyl-L-lysine <=> Enzyme N6-(dihydrolipoyl)lysine. [Lipoyl-carrier protein E2]-N6-octanoyl-L-lysine + [Fe-S] cluster scaffold protein carrying a [4Fe-4S]2+ cluster + 2 S-Adenosyl-L-methionine + 2 Reduced [2Fe-2S] ferredoxin + 8 H+ <=> Enzyme N6-(dihydrolipoyl)lysine + [Fe-S] cluster scaffold protein + 2 Hydrogen sulfide + 4 Fe2+ + 2 L-Methionine + 2 5'-Deoxyadenosine + 2 Oxidized [2Fe-2S] ferredoxin (R12423, EC 2.8.1.8). Catalysed by lipoyl synthase: Las.
Step 3: From the substrate of step 1: Octanoyl-[acp] <=> [Glycine cleavage system H]-N6-octanoyl-L-lysine. Reaction R12428 (Lipt2), as in step 1 of module M00883.
Step 4: [Glycine cleavage system H]-N6-octanoyl-L-lysine <=> Dihydrolipoylprotein. Reaction R12424 (Las), as in step 2 of module M00883.

[Molybdenum cofactor biosynthesis, GTP => molybdenum cofactor (module M00880, partly present)]
Step 1: GTP <=> (8S)-3',8-Cyclo-7,8-dihydroguanosine 5'-triphosphate. GTP + S-Adenosyl-L-methionine + Reduced acceptor <=> (8S)-3',8-Cyclo-7,8-dihydroguanosine 5'-triphosphate + 5'-Deoxyadenosine + L-Methionine + Acceptor (R09394, EC 4.1.99.22). Catalysed by GTP 3',8-cyclase / cyclic pyranopterin monophosphate synthase: Mocs1 (101460129).
Step 2: (8S)-3',8-Cyclo-7,8-dihydroguanosine 5'-triphosphate <=> Precursor Z. (8S)-3',8-Cyclo-7,8-dihydroguanosine 5'-triphosphate + H2O <=> Precursor Z + Diphosphate (R11372, EC 4.6.1.17). Catalysed by GTP 3',8-cyclase / cyclic pyranopterin monophosphate synthase: Mocs1.
Step 3: Precursor Z <=> Molybdopterin. Reaction R09395.
Step 4: Molybdopterin <=> Adenylated molybdopterin. ATP + Molybdopterin <=> Diphosphate + Adenylated molybdopterin (R09726, EC 2.7.7.75). Catalysed by gephyrin: cin (101451124).
Step 5: Adenylated molybdopterin <=> Molybdoenzyme molybdenum cofactor. Adenylated molybdopterin + Molybdate <=> Molybdoenzyme molybdenum cofactor + AMP + H2O (R09735, EC 2.10.1.1). Catalysed by gephyrin: cin.

[Ornithine-ammonia cycle (module M00978, partly present)]
Step 1: Ammonia <=> L-Glutamine. ATP + L-Glutamate + Ammonia <=> ADP + Orthophosphate + L-Glutamine (R00253, EC 6.3.1.2). Catalysed by glutamine synthetase: Gs2 (101449731), Gs1 (101454868).
Step 2: L-Glutamine <=> Carbamoyl phosphate. Reaction R00575 (rudimentary), as in step 1 of module M00051.
Step 3: Carbamoyl phosphate <=> L-Citrulline. Reaction R01398.
Step 4: L-Citrulline <=> N-(L-Arginino)succinate. ATP + L-Citrulline + L-Aspartate <=> AMP + Diphosphate + N-(L-Arginino)succinate (R01954, EC 6.3.4.5). Catalysed by argininosuccinate synthase: Ass (101462562).
Step 5: N-(L-Arginino)succinate <=> L-Arginine. N-(L-Arginino)succinate <=> Fumarate + L-Arginine (R01086, EC 4.3.2.1). Catalysed by argininosuccinate lyase: Argl (101448801).
Step 6: L-Arginine <=> CO2 + Ammonia. Reaction R13308.

[Juvenile hormone biosynthesis, insects, farnesyl-PP => juvenile hormone III (module M01047, partly present)]
Step 1: trans,trans-Farnesyl diphosphate <=> (2E,6E)-Farnesol. Reaction R08144.
Step 2: (2E,6E)-Farnesol <=> 2-trans,6-trans-Farnesal. (2E,6E)-Farnesol + NADP+ <=> 2-trans,6-trans-Farnesal + NADPH + H+ (R03264, EC 1.1.1.216). Catalysed by NADP+-dependent farnesol dehydrogenase: 101450231, 101455267, 101455328, 101455434, 101455664, 101456025, 101458801, 101461177, 101461357, 105664453.
Step 3: 2-trans,6-trans-Farnesal <=> Farnesoic acid. 2-trans,6-trans-Farnesal + NAD+ + H2O <=> Farnesoic acid + NADH + H+ (R08146, EC 1.2.1.3). Catalysed by aldehyde dehydrogenase (NAD+): 101449808, 101450893, Aldh (101461302).
Step 4: Farnesoic acid <=> Methyl farnesoate. Farnesoic acid + S-Adenosyl-L-methionine <=> Methyl farnesoate + S-Adenosyl-L-homocysteine (R08147, EC 2.1.1.325). Catalysed by juvenile hormone-III synthase: jhamt (101449918).
Step 5: Methyl farnesoate <=> Juvenile hormone III. Reaction R08148.
Step 6: From the product of step 3: Farnesoic acid <=> Juvenile hormone III acid. Reaction R10925.
Step 7: Juvenile hormone III acid <=> Juvenile hormone III. Juvenile hormone III acid + S-Adenosyl-L-methionine <=> Juvenile hormone III + S-Adenosyl-L-homocysteine (R08151, EC 2.1.1.325). Catalysed by juvenile hormone-III synthase: jhamt.

[Melatonin biosynthesis, animals, tryptophan => serotonin => melatonin (module M00037, partly present)]
Step 1: L-Tryptophan <=> 5-Hydroxy-L-tryptophan. Tetrahydrobiopterin + L-Tryptophan + Oxygen <=> 5-Hydroxy-L-tryptophan + Dihydrobiopterin + H2O (R01814, EC 1.14.16.4). Catalysed by tryptophan 5-monooxygenase: Trhn (101460734).
Step 2: 5-Hydroxy-L-tryptophan <=> Serotonin. 5-Hydroxy-L-tryptophan <=> Serotonin + CO2 (R02701, EC 4.1.1.28). Catalysed by aromatic-L-amino-acid/L-tryptophan decarboxylase: 101458735.
Step 3: Serotonin <=> N-Acetylserotonin. Acetyl-CoA + Serotonin <=> CoA + N-Acetylserotonin (R02911, EC 2.3.1.87). Catalysed by arylalkylamine N-acetyltransferase: speck (101459162).
Step 4: N-Acetylserotonin <=> Melatonin. Reaction R03130.

[Dermatan sulfate degradation (module M00076, partly present)]
Step 1: Dermatan sulfate <=> (GalNAc)2 (GlcA)1 (LIdoA)1 (S)3. Reaction R07820.
Step 2: (GalNAc)2 (GlcA)1 (LIdoA)1 (S)3 <=> (GalNAc)2 (GlcA)1 (LIdoA)1 (S)2. G13041 + H2O <=> G13042 + Sulfate (R07821, EC 3.1.6.13). Catalysed by iduronate 2-sulfatase: Ids.
